filtered-Reactions.tbl (DriesClose/Validation-PaRMMoSaHN): L-isoleucine biosynthesis IV
Organism: an organism or community that the file does not name
15 reactions and 9 genes.

- 2-Oxoglutarate + L-Leucine <-> L-Glutamate + 4MOP in the cytosol. L-Leucine:2-oxoglutarate aminotransferase (EC 2.6.1.42), encoded by KDHFCO_06155. KEGG R01090; MetaNetX MNXR96229.
- 2-Oxoglutarate + L-Valine <-> L-Glutamate + 3-Methyl-2-oxobutanoate in the cytosol. L-Valine:2-oxoglutarate aminotransferase (EC 2.6.1.42), encoded by KDHFCO_06155. KEGG R01214; MetaNetX MNXR96230.
- 2-Oxoglutarate + L-Isoleucine <-> L-Glutamate + 3MOP in the cytosol. L-Isoleucine:2-oxoglutarate aminotransferase (EC 2.6.1.42), encoded by KDHFCO_06155. KEGG R02199; MetaNetX MNXR96228.
- 2,3-Dihydroxy-isovalerate -> H2O + 3-Methyl-2-oxobutanoate in the cytosol. 2,3-Dihydroxy-3-methylbutanoate hydro-lyase (EC 4.2.1.9), encoded by KDHFCO_06695. KEGG R01209; MetaNetX MNXR106867.
- (2R)-2,3-dihydroxy-3-methylbutanoate -> H2O + 3-Methyl-2-oxobutanoate in the cytosol. (R)-2,3-Dihydroxy-3-methylbutanoate hydro-lyase (EC 4.2.1.9), encoded by KDHFCO_06695.
- H+ + 2 Pyruvate -> CO2 + ALCTT in the cytosol. pyruvate:pyruvate acetaldehydetransferase (decarboxylating) (EC 2.2.1.6, 4.1.3.18), encoded by KDHFCO_06685 and (KDHFCO_06690 or KDHFCO_06850 or KDHFCO_12040). KEGG R00006; MetaNetX MNXR106335.
- ALCTT + TPP <-> Pyruvate + 2-Hydroxyethyl-ThPP in the cytosol. 2-Acetolactate pyruvate-lyase (carboxylating) (EC 2.2.1.6, 4.1.3.18), encoded by KDHFCO_06685 and (KDHFCO_06690 or KDHFCO_06850 or KDHFCO_12040). KEGG R03050; MetaNetX MNXR107912.
- H+ + Pyruvate + TPP -> CO2 + 2-Hydroxyethyl-ThPP in the cytosol. pyruvate:thiamin diphosphate acetaldehydetransferase (decarboxylating) (EC 2.2.1.6, 4.1.3.18), encoded by KDHFCO_00395 and (KDHFCO_00400 or KDHFCO_06685) and (KDHFCO_06690 or KDHFCO_06850 or KDHFCO_12040). KEGG R00014; MetaNetX MNXR102428.
- 2-Hydroxyethyl-ThPP + 2-Oxobutyrate <-> TPP + 2-Aceto-2-hydroxybutanoate in the cytosol. (S)-2-Aceto-2-hydroxybutanoate pyruvate-lyase (carboxylating) (EC 2.2.1.6, 4.1.3.18), encoded by KDHFCO_06685 and (KDHFCO_06690 or KDHFCO_06850 or KDHFCO_12040).
- TPP + (2S)-2-hydroxy-2-methyl-3-oxobutanoate <-> Pyruvate + 2-Hydroxyethyl-ThPP in the cytosol. (S)-2-Acetolactate pyruvate-lyase (carboxylating) (EC 2.2.1.6, 4.1.3.18), encoded by KDHFCO_06685 and (KDHFCO_06690 or KDHFCO_06850 or KDHFCO_12040).
- H+ + Pyruvate + 2-Oxobutyrate -> CO2 + 2-Aceto-2-hydroxybutanoate in the cytosol. pyruvate:2-oxobutanoate acetaldehydetransferase (decarboxylating) (EC 2.2.1.6, 4.1.3.18), encoded by KDHFCO_06685 and (KDHFCO_06690 or KDHFCO_06850 or KDHFCO_12040).
- H+ + NADPH + 2-Aceto-2-hydroxybutanoate <-> NADP + 2,3-Dihydroxy-3-methylvalerate in the cytosol. ketol-acid reductoisomerase (2-Acetolactate) (EC 1.1.1.86, 1.1.1.89), encoded by KDHFCO_06680.
- 2,3-Dihydroxy-3-methylvalerate -> H2O + 3MOP in the cytosol. (R)-2,3-Dihydroxy-3-methylpentanoate hydro-lyase (EC 4.2.1.9), encoded by KDHFCO_06695.
- 2,3-Dihydroxy-3-methylvalerate -> H2O + (R)-2-Oxo-3-methylpentanoate in the cytosol. dihydroxy-acid dehydratase (2,3-dihydroxy-3-methylpentanoate) (EC 4.2.1.9), encoded by KDHFCO_06695.
- H+ + 2 Pyruvate -> CO2 + (2S)-2-hydroxy-2-methyl-3-oxobutanoate in the cytosol. pyruvate:pyruvate acetaldehydetransferase (decarboxylating) (EC 2.2.1.6, 4.1.3.18), encoded by KDHFCO_06685 and (KDHFCO_06690 or KDHFCO_06850 or KDHFCO_12040).